Tyrosine, Tryptophan, and Phenylalanine Metabolism in an organism or community that the file does not name
Subsystem of SRR9206169.asm1 (Gibbons-Lab/2021_microbiome_course_data), a genome-scale metabolic model of an organism or community that the file does not name. It holds 18 reactions and 16 genes.
The model file names no subsystems; reactions are grouped by the subsystem or pathway that their identifiers have in BiGG, VMH, KEGG or MetaCyc, so a group may be only a fragment of its pathway.

- D-Erythrose 4-phosphate + H2O + Phosphoenolpyruvate -> 2-Dehydro-3-deoxy-D-arabino-heptonate 7-phosphate + Phosphate in the cytosol. 3-deoxy-D-arabino-heptulosonate 7-phosphate synthetase (EC 2.5.1.54), encoded by k141_76_241.
- 2-Dehydro-3-deoxy-D-arabino-heptonate 7-phosphate -> 3-Dehydroquinate + Phosphate in the cytosol. 3-dehydroquinate synthase (EC 4.2.3.4), encoded by k141_25_41.
- 3-Dehydroquinate -> 3-Dehydroshikimate + H2O in the cytosol. 3-dehydroquinate dehydratase, irreversible (EC 4.2.1.10), encoded by k141_25_41 or k141_5_56 or k141_76_319.
- 3-Dehydroshikimate + H+ + Nicotinamide adenine dinucleotide phosphate - reduced <-> Nicotinamide adenine dinucleotide phosphate + Shikimate in the cytosol. Shikimate dehydrogenase (EC 1.1.1.25, 1.1.1.282), encoded by k141_25_41 or k141_41_40.
- ATP + Shikimate -> ADP + H+ + Shikimate 5-phosphate in the cytosol. Shikimate kinase (EC 2.7.1.71), encoded by k141_25_41 or k141_68_174.
- Phosphoenolpyruvate + Shikimate 5-phosphate <-> 5-O-(1-Carboxyvinyl)-3-phosphoshikimate + Phosphate in the cytosol. 3-phosphoshikimate 1-carboxyvinyltransferase (EC 2.5.1.19), encoded by k141_25_41 or k141_5_18.
- 5-O-(1-Carboxyvinyl)-3-phosphoshikimate -> Chorismate + Phosphate in the cytosol. Chorismate synthase (EC 4.2.3.5), encoded by k141_5_17.
- Chorismate -> Prephenate in the cytosol. Chorismate mutase (EC 5.4.99.5), encoded by k141_76_241 or k141_76_242.
- Nicotinamide adenine dinucleotide + Prephenate -> 3-(4-Hydroxyphenyl)pyruvate + CO2 + Nicotinamide adenine dinucleotide - reduced in the cytosol. Prephenate dehydrogenase (EC 1.3.1.12), encoded by k141_5_18 or k141_7_11.
- 2-Oxoglutarate + L-Tyrosine <-> 3-(4-Hydroxyphenyl)pyruvate + L-Glutamate in the cytosol. Tyrosine transaminase (EC 2.6.1.1, 2.6.1.5, 2.6.1.57, 2.6.1.9), encoded by k141_15_69 or k141_34_24 or k141_34_40 or k141_68_30.
- 2-Oxoglutarate + L-Phenylalanine <-> L-Glutamate + Phenylpyruvate in the cytosol. Phenylalanine transaminase (EC 2.6.1.1, 2.6.1.5, 2.6.1.57, 2.6.1.9), encoded by k141_15_69 or k141_34_24 or k141_34_40 or k141_68_30.
- H+ + Prephenate -> CO2 + H2O + Phenylpyruvate in the cytosol. Prephenate dehydratase (EC 4.2.1.51, 4.2.1.91), encoded by k141_76_242.
- Anthranilate + 5-Phospho-alpha-D-ribose 1-diphosphate -> Diphosphate + N-(5-Phospho-D-ribosyl)anthranilate in the cytosol. Anthranilate phosphoribosyltransferase (EC 2.4.2.18), no gene assigned.
- N-(5-Phospho-D-ribosyl)anthranilate -> 1-(2-Carboxyphenylamino)-1-deoxy-D-ribulose 5-phosphate in the cytosol. Phosphoribosylanthranilate isomerase (irreversible) (EC 5.3.1.24), no gene assigned.
- 1-(2-Carboxyphenylamino)-1-deoxy-D-ribulose 5-phosphate + H+ -> C'-(3-Indolyl)-glycerol 3-phosphate + CO2 + H2O in the cytosol. Indole-3-glycerol-phosphate synthase (EC 4.1.1.48), no gene assigned.
- C'-(3-Indolyl)-glycerol 3-phosphate + L-Serine -> Glyceraldehyde 3-phosphate + H2O + L-Tryptophan in the cytosol. Tryptophan synthase (indoleglycerol phosphate) (EC 4.2.1.20), no gene assigned.
- H2O + L-Tryptophan <-> Indole + Ammonium + Pyruvate in the cytosol. Tryptophanase (L-tryptophan) (EC 4.1.99.1), encoded by k141_24_33.
- Indole + L-Serine -> H2O + L-Tryptophan in the cytosol. Tryptophan synthase (indole) (EC 4.2.1.122, 4.2.1.20), encoded by k141_41_68.